UDP-N-acetylmuramoyl-pentapeptide biosynthesis II (lysine-containing) in an organism or community that the file does not name
Subsystem of AC (cumbof/muODE), a genome-scale metabolic model of an organism or community that the file does not name. It holds 12 reactions and 8 genes.

reaction | equation | compartment | EC | gene rule | PMID
glutamate racemase | L-Glutamate ⇌ D-Glutamate | cytosol | 5.1.1.3 | CP102254_1_571 | -
UDP-N-acetylmuramoyl-L-alanine:D-glutamate ligase(ADP-forming) | ATP + D-Glutamate + UDP-N-acetylmuramoyl-L-alanine → Phosphate + H+ + ADP + UDP-N-acetylmuramoyl-L-alanyl-D-glutamate | cytosol | 6.3.2.9 | CP102254_1_2494 | -
UDP-N-acetylmuramoyl-L-alanyl-D-glutamate:L-lysine gamma-ligase (ADP-forming) | ATP + L-Lysine + UDP-N-acetylmuramoyl-L-alanyl-D-glutamate → Phosphate + H+ + ADP + UDP-N-acetylmuramoyl-L-alanyl-D-glutamyl-L-lysine | cytosol | 6.3.2.7 | CP102254_1_1383 | -
UDP-N-acetylmuramoyl-L-alanyl-D-glutamyl-L-lysine:alanyl-D-alanine ligase (ADP-forming) | ATP + Ala-Ala + UDP-N-acetylmuramoyl-L-alanyl-D-glutamyl-L-lysine → Phosphate + H+ + ADP + UDP-N-acetylmuramoyl-L-alanyl-D-glutamyl-L-lysyl-D-alanyl-D-alanine | cytosol | 6.3.2.10 | CP102254_1_2716 | -
UDP-N-acetylmuramoyl-L-alanyl-D-glutamate:L-lysine ligase | ATP + L-Lysine + UDP-N-acetylmuramoyl-L-alanyl-D-glutamate → Phosphate + H+ + ADP + UDP-N-acetylmuramoyl-L-alanyl-gamma-D-glutamyl-L-lysine | cytosol | 6.3.2.7 | CP102254_1_1383 | -
UDP-N-acetylmuramoyl-L-alanyl-D-glutamyl-L-lysine:alanyl-D-alanine | ATP + Ala-Ala + UDP-N-acetylmuramoyl-L-alanyl-gamma-D-glutamyl-L-lysine → Phosphate + H+ + ADP + UDPMurAc(oyl-L-Ala-D-gamma-Glu-L-Lys-D-Ala-D-Ala) | cytosol | 6.3.2.10 | CP102254_1_2716 | -
Phosphoenolpyruvate:UDP-N-acetyl-D-glucosamine 1-carboxyvinyl-transferase | Phosphoenolpyruvate + UDP-N-acetylglucosamine → Phosphate + UDP-N-acetylglucosamine enolpyruvate | cytosol | 2.5.1.7 | CP102254_1_3188 | -
UDP-N-acetylmuramate:NADP+ oxidoreductase | H+ + NADH + UDP-N-acetylglucosamine enolpyruvate → NAD + UDP-MurNAc | cytosol | 1.3.1.98 | CP102254_1_2759 | -
UDP-N-acetylmuramate:L-alanine ligase (ADP-forming) | ATP + L-Alanine + UDP-MurNAc → Phosphate + H+ + ADP + UDP-N-acetylmuramoyl-L-alanine | cytosol | 6.3.2.8 | CP102254_1_59 | -
UDP-N-acetylmuramate:NADP+ oxidoreductase | H+ + NADPH + UDP-N-acetylglucosamine enolpyruvate → NADP + UDP-MurNAc | cytosol | 1.3.1.98 | CP102254_1_2759 | -
D-AlanineD-Alanine ligase (ADP-forming) | ATP + 2 D-Alanine → Phosphate + H+ + ADP + Ala-Ala | cytosol | 6.3.2.4 | CP102254_1_570 | -
UDP-N-acetylmuramoyl-L-alanyl-D-glutamyl-meso-2,6-diaminoheptanedioate:D-alanyl-D-alanine ligase(ADP-forming) | ATP + Ala-Ala + UDP-N-acetylmuramoyl-L-alanyl-D-gamma-glutamyl-meso-2-6-diaminopimelate → Phosphate + H+ + ADP + UDP-N-acetylmuramoyl-L-alanyl-D-glutamyl-6-carboxy-L-lysyl-D-alanyl- D-alanine | cytosol | 6.3.2.10 | CP102254_1_2716 | -